Benzoate degradation in Enterococcus faecalis DS5
Subsystem of AGORA2 Enterococcus faecalis DS5, a genome-scale metabolic model of Enterococcus faecalis DS5, version 2.01. It holds 4 reactions and 4 genes.

reaction | equation | compartment | EC | gene rule | PMID
2HMCOXT: 4-oxalocrotonate tautomerase | 2-Hydroxymuconate ⇌ 4-Oxalocrotonate | cytosol | 5.3.2.6 | WP_002365140.1 or EFEG_RS14815 | -
OXALCDCL: 4-Oxalocrotonate decarboxylase | H2O + H+ + 4-Oxalocrotonate ⇌ 4-Hydroxy-2-oxopentanoate + CO2 | cytosol | - | WP_002355939.1 | -
CMLDC: 4-carboxymuconolactone decarboxylase | 2-Carboxy-2,5-dihydro-5-oxofuran-2-acetate + H+ → 5-Oxo-4,5-dihydrofuran-2-acetate + CO2 | cytosol | 4.1.1.44 | EFEG_RS15500 | -
HPPBZCL: 4-hydroxy-3-polyprenylbenzoate carboxy-lyase | 2-Polyprenylphenol + CO2 ⇌ 4-Hydroxy-3-polyprenylbenzoate + H+ | cytosol | - | WP_002355939.1 | -